Pathway: Biosynthesis of secondary metabolites - Pseudomonas coronafaciens pv. oryzae (part 1 of 3)
KEGG pathway pcof01110
Organism: Pseudomonas coronafaciens pv. oryzae (Prokaryotes > Bacteria > other Gammaproteobacteria > Pseudomonas)
The steps and any description are KEGG's general ones. This genome's genes are matched to them by orthology.
Class: Pathway map

Valine/isoleucine biosynthesis, pyruvate => valine / 2-oxobutanoate => isoleucine (module M00019, complete in this genome):
1. Pyruvate <=> (S)-2-Acetolactate. (S)-2-Acetolactate + CO2 <=> 2 Pyruvate (R00226, EC 2.2.1.6). Catalysed by acetolactate synthase I/II/III large subunit: POR16_19945; acetolactate synthase I/III small subunit: ilvN (POR16_19940).
2. (S)-2-Acetolactate <=> 3-Hydroxy-3-methyl-2-oxobutanoic acid (R05071, EC 1.1.1.86). Catalysed by ketol-acid reductoisomerase: ilvC (POR16_19935).
3. 3-Hydroxy-3-methyl-2-oxobutanoic acid <=> (R)-2,3-Dihydroxy-3-methylbutanoate. (R)-2,3-Dihydroxy-3-methylbutanoate + NADP+ <=> 3-Hydroxy-3-methyl-2-oxobutanoic acid + NADPH + H+ (R04440, EC 1.1.1.86). Catalysed by ketol-acid reductoisomerase: ilvC.
- Alternative to steps 2-3: (S)-2-Acetolactate => (R)-2,3-Dihydroxy-3-methylbutanoate. (R)-2,3-Dihydroxy-3-methylbutanoate + NADP+ <=> (S)-2-Acetolactate + NADPH + H+ (R04439, EC 1.1.1.86). Catalysed by ketol-acid reductoisomerase: ilvC.
4. (R)-2,3-Dihydroxy-3-methylbutanoate <=> 3-Methyl-2-oxobutanoic acid. (R)-2,3-Dihydroxy-3-methylbutanoate <=> 3-Methyl-2-oxobutanoic acid + H2O (R04441, EC 4.2.1.9). Catalysed by dihydroxy-acid dehydratase: ilvD (POR16_02030).
5. 3-Methyl-2-oxobutanoic acid <=> L-Valine. L-Valine + 2-Oxoglutarate <=> 3-Methyl-2-oxobutanoic acid + L-Glutamate (R01214, EC 2.6.1.42). Catalysed by branched-chain amino acid aminotransferase: POR16_18515.
6. New starting compound: 2-Oxobutanoate <=> (S)-2-Aceto-2-hydroxybutanoate. Pyruvate + 2-Oxobutanoate <=> (S)-2-Aceto-2-hydroxybutanoate + CO2 (R08648, EC 2.2.1.6). Catalysed by acetolactate synthase I/II/III large subunit: POR16_19945; acetolactate synthase I/III small subunit: ilvN.
7. (S)-2-Aceto-2-hydroxybutanoate <=> (R)-3-Hydroxy-3-methyl-2-oxopentanoate (R05069, EC 1.1.1.86). Catalysed by ketol-acid reductoisomerase: ilvC.
8. (R)-3-Hydroxy-3-methyl-2-oxopentanoate <=> (R)-2,3-Dihydroxy-3-methylpentanoate. (R)-2,3-Dihydroxy-3-methylpentanoate + NADP+ <=> (R)-3-Hydroxy-3-methyl-2-oxopentanoate + NADPH + H+ (R05068, EC 1.1.1.86). Catalysed by ketol-acid reductoisomerase: ilvC.
9. (R)-2,3-Dihydroxy-3-methylpentanoate <=> (S)-3-Methyl-2-oxopentanoic acid. (R)-2,3-Dihydroxy-3-methylpentanoate <=> (S)-3-Methyl-2-oxopentanoic acid + H2O (R05070, EC 4.2.1.9). Catalysed by dihydroxy-acid dehydratase: ilvD.
10. (S)-3-Methyl-2-oxopentanoic acid <=> L-Isoleucine. L-Isoleucine + 2-Oxoglutarate <=> (S)-3-Methyl-2-oxopentanoic acid + L-Glutamate (R02199, EC 2.6.1.42). Catalysed by branched-chain amino acid aminotransferase: POR16_18515.

Heme biosynthesis, plants and bacteria, glutamate => heme (module M00121, complete in this genome):
1. L-Glutamate <=> L-Glutamyl-tRNA(Glu). tRNA(Glu) + L-Glutamate + ATP <=> L-Glutamyl-tRNA(Glu) + Diphosphate + AMP (R05578, EC 6.1.1.17). Catalysed by glutamyl-tRNA synthetase: POR16_08980.
2. L-Glutamyl-tRNA(Glu) <=> (S)-4-Amino-5-oxopentanoate. L-Glutamyl-tRNA(Glu) + NADPH + H+ <=> (S)-4-Amino-5-oxopentanoate + tRNA(Glu) + NADP+ (R04109, EC 1.2.1.70). Catalysed by glutamyl-tRNA reductase: POR16_19480.
3. (S)-4-Amino-5-oxopentanoate <=> 5-Aminolevulinate. 5-Aminolevulinate <=> (S)-4-Amino-5-oxopentanoate (R02272, EC 5.4.3.8). Catalysed by glutamate-1-semialdehyde 2,1-aminomutase: hemL (POR16_03305).
4. 5-Aminolevulinate <=> Porphobilinogen. 2 5-Aminolevulinate <=> Porphobilinogen + 2 H2O (R00036, EC 4.2.1.24). Catalysed by porphobilinogen synthase: hemB (POR16_01125).
5. Porphobilinogen <=> Hydroxymethylbilane. 4 Porphobilinogen + H2O <=> Hydroxymethylbilane + 4 Ammonia (R00084, EC 2.5.1.61). Catalysed by hydroxymethylbilane synthase: hemC (POR16_25755).
6. Hydroxymethylbilane <=> Uroporphyrinogen III. Hydroxymethylbilane <=> Uroporphyrinogen III + H2O (R03165, EC 4.2.1.75). Catalysed by uroporphyrinogen-III synthase: POR16_25750.
7. Uroporphyrinogen III <=> Coproporphyrinogen III. Uroporphyrinogen III <=> Coproporphyrinogen III + 4 CO2 (R03197, EC 4.1.1.37). Catalysed by uroporphyrinogen decarboxylase: hemE (POR16_01755).
8. Coproporphyrinogen III <=> Protoporphyrinogen IX. Coproporphyrinogen III + Oxygen <=> Protoporphyrinogen IX + 2 CO2 + 2 H2O (R03220, EC 1.3.3.3). Catalysed by coproporphyrinogen III oxidase: hemF (POR16_25525). Alternatively: Coproporphyrinogen III + 2 S-Adenosyl-L-methionine <=> Protoporphyrinogen IX + 2 CO2 + 2 L-Methionine + 2 5'-Deoxyadenosine (R06895, EC 1.3.98.3). Catalysed by oxygen-independent coproporphyrinogen III oxidase: hemN (POR16_08185).
9. Protoporphyrinogen IX => Protoporphyrin. Protoporphyrinogen IX + 3 Acceptor <=> Protoporphyrin + 3 Reduced acceptor (R12605, EC 1.3.99.-). Catalysed by protoporphyrinogen IX oxidase: hemJ (POR16_22210).
10. Protoporphyrin <=> Heme. Protoporphyrin + Fe2+ <=> Heme + 2 H+ (R00310, EC 4.98.1.1). Catalysed by protoporphyrin/coproporphyrin ferrochelatase: POR16_19385.

Riboflavin biosynthesis, plants and bacteria, GTP => riboflavin/FMN/FAD (module M00125, complete in this genome):
1. GTP <=> 2,5-Diamino-6-(5-phospho-D-ribosylamino)pyrimidin-4(3H)-one. GTP + 4 H2O <=> Formate + 2,5-Diamino-6-(5-phospho-D-ribosylamino)pyrimidin-4(3H)-one + 2 Orthophosphate (R00425, EC 3.5.4.25). Catalysed by GTP cyclohydrolase II: ribA (POR16_21640); 3,4-dihydroxy 2-butanone 4-phosphate synthase / GTP cyclohydrolase II: ribB (POR16_21660).
2. 2,5-Diamino-6-(5-phospho-D-ribosylamino)pyrimidin-4(3H)-one <=> 5-Amino-6-(5'-phosphoribosylamino)uracil. 2,5-Diamino-6-(5-phospho-D-ribosylamino)pyrimidin-4(3H)-one + H2O <=> 5-Amino-6-(5'-phosphoribosylamino)uracil + Ammonia (R03459, EC 3.5.4.26). Catalysed by diaminohydroxyphosphoribosylaminopyrimidine deaminase / 5-amino-6-(5-phosphoribosylamino)uracil reductase: ribD (POR16_21670).
3. 5-Amino-6-(5'-phosphoribosylamino)uracil <=> 5-Amino-6-(5'-phospho-D-ribitylamino)uracil. 5-Amino-6-(5'-phospho-D-ribitylamino)uracil + NADP+ <=> 5-Amino-6-(5'-phosphoribosylamino)uracil + NADPH + H+ (R03458, EC 1.1.1.193). Catalysed by diaminohydroxyphosphoribosylaminopyrimidine deaminase / 5-amino-6-(5-phosphoribosylamino)uracil reductase: ribD.
4. 5-Amino-6-(5'-phospho-D-ribitylamino)uracil <=> 5-Amino-6-(1-D-ribitylamino)uracil. 5-Amino-6-(5'-phospho-D-ribitylamino)uracil + H2O <=> 5-Amino-6-(1-D-ribitylamino)uracil + Orthophosphate (R07280, EC 3.1.3.104). Catalysed by FMN hydrolase / 5-amino-6-(5-phospho-D-ribitylamino)uracil phosphatase: POR16_00380.
5. New starting compound: D-Ribulose 5-phosphate <=> L-3,4-Dihydroxybutan-2-one 4-phosphate. D-Ribulose 5-phosphate <=> L-3,4-Dihydroxybutan-2-one 4-phosphate + Formate (R07281, EC 4.1.99.12). Catalysed by 3,4-dihydroxy 2-butanone 4-phosphate synthase / GTP cyclohydrolase II: ribB.
6. 5-Amino-6-(1-D-ribitylamino)uracil + L-3,4-Dihydroxybutan-2-one 4-phosphate <=> 6,7-Dimethyl-8-(D-ribityl)lumazine. 5-Amino-6-(1-D-ribitylamino)uracil + L-3,4-Dihydroxybutan-2-one 4-phosphate <=> 6,7-Dimethyl-8-(D-ribityl)lumazine + 2 H2O + Orthophosphate (R04457, EC 2.5.1.78). Catalysed by 6,7-dimethyl-8-ribityllumazine synthase: POR16_07465, ribE (POR16_21655).
7. 6,7-Dimethyl-8-(D-ribityl)lumazine <=> Riboflavin. 2 6,7-Dimethyl-8-(D-ribityl)lumazine <=> Riboflavin + 5-Amino-6-(1-D-ribitylamino)uracil (R00066, EC 2.5.1.9). Catalysed by riboflavin synthase: POR16_21665.
8. Riboflavin <=> FMN. ATP + Riboflavin <=> ADP + FMN (R00549, EC 2.7.1.26). Catalysed by riboflavin kinase / FMN adenylyltransferase: ribF (POR16_21100).
9. FMN <=> FAD. ATP + FMN <=> Diphosphate + FAD (R00161, EC 2.7.7.2). Catalysed by riboflavin kinase / FMN adenylyltransferase: ribF.

Histidine biosynthesis, PRPP => histidine (module M00026, complete in this genome):
1. 5-Phospho-alpha-D-ribose 1-diphosphate <=> 1-(5-Phospho-D-ribosyl)-ATP. 1-(5-Phospho-D-ribosyl)-ATP + Diphosphate <=> ATP + 5-Phospho-alpha-D-ribose 1-diphosphate (R01071, EC 2.4.2.17). Catalysed by ATP phosphoribosyltransferase: POR16_04695; ATP phosphoribosyltransferase regulatory subunit: POR16_02595.
2. 1-(5-Phospho-D-ribosyl)-ATP <=> Phosphoribosyl-AMP. 1-(5-Phospho-D-ribosyl)-ATP + H2O <=> Phosphoribosyl-AMP + Diphosphate (R04035, EC 3.6.1.31). Catalysed by phosphoribosyl-ATP pyrophosphohydrolase: POR16_01610.
3. Phosphoribosyl-AMP <=> 5-(5-Phospho-D-ribosylaminoformimino)-1-(5-phosphoribosyl)-imidazole-4-carboxamide. Phosphoribosyl-AMP + H2O <=> 5-(5-Phospho-D-ribosylaminoformimino)-1-(5-phosphoribosyl)-imidazole-4-carboxamide (R04037, EC 3.5.4.19). Catalysed by phosphoribosyl-AMP cyclohydrolase: hisI (POR16_01615).
4. 5-(5-Phospho-D-ribosylaminoformimino)-1-(5-phosphoribosyl)-imidazole-4-carboxamide <=> N-(5'-Phospho-D-1'-ribulosylformimino)-5-amino-1-(5''-phospho-D-ribosyl)-4-imidazolecarboxamide (R04640, EC 5.3.1.16). Catalysed by phosphoribosylformimino-5-aminoimidazole carboxamide ribotide isomerase: hisA (POR16_24050).
5. N-(5'-Phospho-D-1'-ribulosylformimino)-5-amino-1-(5''-phospho-D-ribosyl)-4-imidazolecarboxamide <=> D-erythro-1-(Imidazol-4-yl)glycerol 3-phosphate. N-(5'-Phospho-D-1'-ribulosylformimino)-5-amino-1-(5''-phospho-D-ribosyl)-4-imidazolecarboxamide + L-Glutamine <=> D-erythro-1-(Imidazol-4-yl)glycerol 3-phosphate + 1-(5'-Phosphoribosyl)-5-amino-4-imidazolecarboxamide + L-Glutamate (R04558, EC 4.3.2.10). Catalysed by imidazole glycerol-phosphate synthase subunit HisF: hisF (POR16_24045); imidazole glycerol-phosphate synthase subunit HisH: hisH (POR16_24060).
6. D-erythro-1-(Imidazol-4-yl)glycerol 3-phosphate <=> 3-(Imidazol-4-yl)-2-oxopropyl phosphate. D-erythro-1-(Imidazol-4-yl)glycerol 3-phosphate <=> 3-(Imidazol-4-yl)-2-oxopropyl phosphate + H2O (R03457, EC 4.2.1.19). Catalysed by imidazoleglycerol-phosphate dehydratase: hisB (POR16_24065).
7. 3-(Imidazol-4-yl)-2-oxopropyl phosphate <=> L-Histidinol phosphate. L-Histidinol phosphate + 2-Oxoglutarate <=> 3-(Imidazol-4-yl)-2-oxopropyl phosphate + L-Glutamate (R03243, EC 2.6.1.9). Catalysed by histidinol-phosphate aminotransferase: POR16_04705.
8. L-Histidinol phosphate <=> L-Histidinol. Reaction R03013. No gene is listed for this step.
9. L-Histidinol <=> L-Histidinal. L-Histidinol + NAD+ <=> L-Histidinal + NADH + H+ (R03012, EC 1.1.1.23). Catalysed by histidinol dehydrogenase: hisD (POR16_04700).
10. L-Histidinal <=> L-Histidine. L-Histidinal + H2O + NAD+ <=> L-Histidine + NADH + H+ (R01163, EC 1.1.1.23). Catalysed by histidinol dehydrogenase: hisD.

Ubiquinone biosynthesis, prokaryotes, chorismate (+ polyprenyl-PP) => ubiquinol (module M00117, complete in this genome):
1. Chorismate <=> 4-Hydroxybenzoate. 4-Hydroxybenzoate + Pyruvate <=> Chorismate (R01302, EC 4.1.3.40). Catalysed by chorismate lyase: POR16_24740.
2. 4-Hydroxybenzoate + all-trans-Polyprenyl diphosphate <=> 4-Hydroxy-3-polyprenylbenzoate. all-trans-Polyprenyl diphosphate + 4-Hydroxybenzoate <=> 4-Hydroxy-3-polyprenylbenzoate + Diphosphate (R05000, EC 2.5.1.39). Catalysed by 4-hydroxybenzoate polyprenyltransferase: POR16_24745.
3. 4-Hydroxy-3-polyprenylbenzoate <=> 2-Polyprenylphenol. 2-Polyprenylphenol + CO2 <=> 4-Hydroxy-3-polyprenylbenzoate (R04985, EC 4.1.1.98). Catalysed by 4-hydroxy-3-polyprenylbenzoate decarboxylase: ubiD (POR16_01180); flavin prenyltransferase: POR16_21520.
4. 2-Polyprenylphenol <=> 2-Polyprenyl-6-hydroxyphenol. 2-Polyprenylphenol + NADPH + H+ + Oxygen <=> 2-Polyprenyl-6-hydroxyphenol + NADP+ + H2O (R08768, EC 1.14.13.240). Catalysed by 2-polyprenylphenol 6-hydroxylase: POR16_01280.
5. 2-Polyprenyl-6-hydroxyphenol <=> 2-Polyprenyl-6-methoxyphenol. 2-Polyprenyl-6-hydroxyphenol + S-Adenosyl-L-methionine <=> 2-Polyprenyl-6-methoxyphenol + S-Adenosyl-L-homocysteine (R08769, EC 2.1.1.222). Catalysed by 2-polyprenyl-6-hydroxyphenyl methylase / 3-demethylubiquinone-9 3-methyltransferase: ubiG (POR16_07035), POR16_25795.
6. 2-Polyprenyl-6-methoxyphenol <=> 2-Methoxy-6-all-trans-polyprenyl-1,4-benzoquinol. 2-Polyprenyl-6-methoxyphenol + Oxygen <=> 2-Methoxy-6-all-trans-polyprenyl-1,4-benzoquinol + H2O (R12658, EC 1.14.13.-). Catalysed by 2-octaprenyl-6-methoxyphenol hydroxylase: ubiH (POR16_01275).
7. 2-Methoxy-6-all-trans-polyprenyl-1,4-benzoquinol <=> 5-Methoxy-2-methyl-3-(all-trans-polyprenyl)benzene-1,4-diol. S-Adenosyl-L-methionine + 2-Methoxy-6-all-trans-polyprenyl-1,4-benzoquinol <=> S-Adenosyl-L-homocysteine + 5-Methoxy-2-methyl-3-(all-trans-polyprenyl)benzene-1,4-diol (R09737, EC 2.1.1.201). Catalysed by demethylmenaquinone methyltransferase / 2-methoxy-6-polyprenyl-1,4-benzoquinol methylase: ubiE (POR16_01630).
8. 5-Methoxy-2-methyl-3-(all-trans-polyprenyl)benzene-1,4-diol <=> 3-Demethylubiquinol. 5-Methoxy-2-methyl-3-(all-trans-polyprenyl)benzene-1,4-diol + Reduced acceptor + Oxygen <=> 3-Demethylubiquinol + Acceptor + H2O (R12067, EC 1.14.99.60). Catalysed by 3-demethoxyubiquinol 3-hydroxylase: coq7 (POR16_22230).
9. 3-Demethylubiquinol <=> Ubiquinol. S-Adenosyl-L-methionine + 3-Demethylubiquinol <=> S-Adenosyl-L-homocysteine + Ubiquinol (R12657, EC 2.1.1.64). Catalysed by 2-polyprenyl-6-hydroxyphenyl methylase / 3-demethylubiquinone-9 3-methyltransferase: ubiG, POR16_25795.

Siroheme biosynthesis, glutamyl-tRNA => siroheme (module M00846, complete in this genome):
1. L-Glutamyl-tRNA(Glu) <=> (S)-4-Amino-5-oxopentanoate. Reaction R04109 (POR16_19480), as in step 2 of module M00121.
2. (S)-4-Amino-5-oxopentanoate <=> 5-Aminolevulinate. Reaction R02272 (hemL), as in step 3 of module M00121.
3. 5-Aminolevulinate <=> Porphobilinogen. Reaction R00036 (hemB), as in step 4 of module M00121.
4. Porphobilinogen <=> Hydroxymethylbilane. Reaction R00084 (hemC), as in step 5 of module M00121.
5. Hydroxymethylbilane <=> Uroporphyrinogen III. Reaction R03165 (POR16_25750), as in step 6 of module M00121.
6. Uroporphyrinogen III <=> Precorrin 2. 2 S-Adenosyl-L-methionine + Uroporphyrinogen III <=> 2 S-Adenosyl-L-homocysteine + Precorrin 2 (R03194, EC 2.1.1.107). Catalysed by uroporphyrin-III C-methyltransferase / precorrin-2 dehydrogenase / sirohydrochlorin ferrochelatase: cobA (POR16_14400); uroporphyrin-III C-methyltransferase: cobA (POR16_09615); uroporphyrin-III C-methyltransferase: POR16_25745.
7. Precorrin 2 <=> Sirohydrochlorin. Precorrin 2 + NAD+ <=> Sirohydrochlorin + NADH + H+ (R03947, EC 1.3.1.76). Catalysed by uroporphyrin-III C-methyltransferase / precorrin-2 dehydrogenase / sirohydrochlorin ferrochelatase: cobA.
8. Sirohydrochlorin <=> Siroheme. Siroheme + 2 H+ <=> Fe2+ + Sirohydrochlorin (R02864, EC 4.99.1.4). Catalysed by uroporphyrin-III C-methyltransferase / precorrin-2 dehydrogenase / sirohydrochlorin ferrochelatase: cobA.

Shikimate pathway, phosphoenolpyruvate + erythrose-4P => chorismate (module M00022, complete in this genome):
1. Phosphoenolpyruvate + D-Erythrose 4-phosphate <=> 2-Dehydro-3-deoxy-D-arabino-heptonate 7-phosphate. Phosphoenolpyruvate + D-Erythrose 4-phosphate + H2O <=> 2-Dehydro-3-deoxy-D-arabino-heptonate 7-phosphate + Orthophosphate (R01826, EC 2.5.1.54). Catalysed by 3-deoxy-7-phosphoheptulonate synthase: POR16_07180, POR16_09485, POR16_13035.
2. 2-Dehydro-3-deoxy-D-arabino-heptonate 7-phosphate <=> 3-Dehydroquinate. 2-Dehydro-3-deoxy-D-arabino-heptonate 7-phosphate <=> 3-Dehydroquinate + Orthophosphate (R03083, EC 4.2.3.4). Catalysed by 3-dehydroquinate synthase: aroB (POR16_01730).
3. 3-Dehydroquinate <=> 3-Dehydroshikimate. 3-Dehydroquinate <=> 3-Dehydroshikimate + H2O (R03084, EC 4.2.1.10). Catalysed by 3-dehydroquinate dehydratase II: aroQ (POR16_03010).
4. 3-Dehydroshikimate <=> Shikimate. Shikimate + NADP+ <=> 3-Dehydroshikimate + NADPH + H+ (R02413, EC 1.1.1.25). Catalysed by shikimate dehydrogenase: aroE (POR16_25530).
5. Shikimate <=> Shikimate 3-phosphate. ATP + Shikimate <=> ADP + Shikimate 3-phosphate (R02412, EC 2.7.1.71). Catalysed by shikimate kinase: aroK (POR16_01725).
6. Shikimate 3-phosphate <=> 5-O-(1-Carboxyvinyl)-3-phosphoshikimate. Phosphoenolpyruvate + Shikimate 3-phosphate <=> Orthophosphate + 5-O-(1-Carboxyvinyl)-3-phosphoshikimate (R03460, EC 2.5.1.19). Catalysed by 3-phosphoshikimate 1-carboxyvinyltransferase: aroA (POR16_19715); cyclohexadieny/prephenate dehydrogenase / 3-phosphoshikimate 1-carboxyvinyltransferase: POR16_07065.
7. 5-O-(1-Carboxyvinyl)-3-phosphoshikimate <=> Chorismate. 5-O-(1-Carboxyvinyl)-3-phosphoshikimate <=> Chorismate + Orthophosphate (R01714, EC 4.2.3.5). Catalysed by chorismate synthase: aroC (POR16_08405).

Tryptophan biosynthesis, chorismate => tryptophan (module M00023, complete in this genome):
1. Chorismate <=> Anthranilate. Chorismate + Ammonia <=> Anthranilate + Pyruvate + H2O (R00985, EC 4.1.3.27). Catalysed by anthranilate synthase component I: POR16_00740, POR16_22665; anthranilate synthase component II: POR16_00745, POR16_22265. Alternatively: Chorismate + L-Glutamine <=> Anthranilate + Pyruvate + L-Glutamate (R00986, EC 4.1.3.27). Catalysed by anthranilate synthase component I: POR16_00740, POR16_22665; anthranilate synthase component II: POR16_00745, POR16_22265.
2. Anthranilate <=> N-(5-Phospho-D-ribosyl)anthranilate. N-(5-Phospho-D-ribosyl)anthranilate + Diphosphate <=> Anthranilate + 5-Phospho-alpha-D-ribose 1-diphosphate (R01073, EC 2.4.2.18). Catalysed by anthranilate phosphoribosyltransferase: trpD (POR16_22260).
3. N-(5-Phospho-D-ribosyl)anthranilate <=> 1-(2-Carboxyphenylamino)-1-deoxy-D-ribulose 5-phosphate (R03509, EC 5.3.1.24). Catalysed by phosphoribosylanthranilate isomerase: POR16_16455.
4. 1-(2-Carboxyphenylamino)-1-deoxy-D-ribulose 5-phosphate <=> Indoleglycerol phosphate. 1-(2-Carboxyphenylamino)-1-deoxy-D-ribulose 5-phosphate <=> Indoleglycerol phosphate + CO2 + H2O (R03508, EC 4.1.1.48). Catalysed by indole-3-glycerol phosphate synthase: trpC (POR16_16935), trpC (POR16_22255).
5. Indoleglycerol phosphate <=> L-Tryptophan. L-Serine + Indoleglycerol phosphate <=> L-Tryptophan + D-Glyceraldehyde 3-phosphate + H2O (R02722, EC 4.2.1.20). Catalysed by tryptophan synthase alpha chain: POR16_25565; tryptophan synthase beta chain: trpB (POR16_25570).

Threonine biosynthesis, aspartate => homoserine => threonine (module M00018, complete in this genome):
1. L-Aspartate <=> 4-Phospho-L-aspartate. ATP + L-Aspartate <=> ADP + 4-Phospho-L-aspartate (R00480, EC 2.7.2.4). Catalysed by aspartate kinase: POR16_07480.
2. 4-Phospho-L-aspartate <=> L-Aspartate 4-semialdehyde. L-Aspartate 4-semialdehyde + Orthophosphate + NADP+ <=> 4-Phospho-L-aspartate + NADPH + H+ (R02291, EC 1.2.1.11). Catalysed by aspartate-semialdehyde dehydrogenase: asd (POR16_09045).
3. L-Aspartate 4-semialdehyde <=> L-Homoserine. L-Homoserine + NAD+ <=> L-Aspartate 4-semialdehyde + NADH + H+ (R01773, EC 1.1.1.3). Catalysed by homoserine dehydrogenase: POR16_17780. Alternatively: L-Homoserine + NADP+ <=> L-Aspartate 4-semialdehyde + NADPH + H+ (R01775, EC 1.1.1.3). Catalysed by homoserine dehydrogenase: POR16_17780.
4. L-Homoserine <=> O-Phospho-L-homoserine. ATP + L-Homoserine <=> ADP + O-Phospho-L-homoserine (R01771, EC 2.7.1.39). Catalysed by homoserine kinase type II: POR16_01035.
5. O-Phospho-L-homoserine <=> L-Threonine. O-Phospho-L-homoserine + H2O <=> L-Threonine + Orthophosphate (R01466, EC 4.2.3.1). Catalysed by threonine synthase: POR16_17775.

Leucine biosynthesis, 2-oxoisovalerate => 2-oxoisocaproate (module M00432, complete in this genome):
1. 3-Methyl-2-oxobutanoic acid + Acetyl-CoA <=> alpha-Isopropylmalate. alpha-Isopropylmalate + CoA <=> Acetyl-CoA + 3-Methyl-2-oxobutanoic acid + H2O (R01213, EC 2.3.3.13). Catalysed by 2-isopropylmalate synthase: leuA (POR16_17950).
2. alpha-Isopropylmalate <=> (2R,3S)-3-Isopropylmalate. alpha-Isopropylmalate <=> 2-Isopropylmaleate + H2O (R03968, EC 4.2.1.33). Catalysed by 3-isopropylmalate/(R)-2-methylmalate dehydratase large subunit: leuC (POR16_09030); 3-isopropylmalate/(R)-2-methylmalate dehydratase small subunit: leuD (POR16_09035). Then: (2R,3S)-3-Isopropylmalate <=> 2-Isopropylmaleate + H2O (R04001, EC 4.2.1.33). Catalysed by 3-isopropylmalate/(R)-2-methylmalate dehydratase large subunit: leuC; 3-isopropylmalate/(R)-2-methylmalate dehydratase small subunit: leuD.
3. (2R,3S)-3-Isopropylmalate => 4-Methyl-2-oxopentanoate. (2R,3S)-3-Isopropylmalate + NAD+ <=> (2S)-2-Isopropyl-3-oxosuccinate + NADH + H+ (R04426, EC 1.1.1.85). Catalysed by 3-isopropylmalate dehydrogenase: leuB (POR16_09040). Then: 4-Methyl-2-oxopentanoate + CO2 <=> (2S)-2-Isopropyl-3-oxosuccinate (R01652). Non-enzymatic.

dTDP-L-Rha biosynthesis, Glc-1P => dTDP-L-Rha (module M00793, complete in this genome):
1. D-Glucose 1-phosphate <=> dTDP-glucose. dTTP + D-Glucose 1-phosphate <=> Diphosphate + dTDP-glucose (R02328, EC 2.7.7.24). Catalysed by glucose-1-phosphate thymidylyltransferase: rfbA (POR16_19535).
2. dTDP-glucose <=> dTDP-4-oxo-6-deoxy-D-glucose. dTDP-glucose <=> dTDP-4-oxo-6-deoxy-D-glucose + H2O (R06513, EC 4.2.1.46). Catalysed by dTDP-glucose 4,6-dehydratase: rfbB (POR16_19525), rfbB (POR16_24260).
3. dTDP-4-oxo-6-deoxy-D-glucose <=> dTDP-4-dehydro-beta-L-rhamnose (R06514, EC 5.1.3.13). Catalysed by dTDP-4-dehydrorhamnose 3,5-epimerase: rfbC (POR16_19545), rfbC (POR16_24265).
4. dTDP-4-dehydro-beta-L-rhamnose <=> dTDP-L-rhamnose. dTDP-L-rhamnose + NADP+ <=> dTDP-4-dehydro-beta-L-rhamnose + NADPH + H+ (R02777, EC 1.1.1.133). Catalysed by dTDP-4-dehydrorhamnose reductase: rfbD (POR16_19530), POR16_21735.

Phenylalanine biosynthesis, chorismate => phenylpyruvate => phenylalanine (module M00024, complete in this genome):
1. Chorismate <=> Prephenate (R01715, EC 5.4.99.5). Catalysed by chorismate mutase: POR16_23695; chorismate mutase / prephenate dehydratase: pheA (POR16_07060).
2. Prephenate <=> Phenylpyruvate. Prephenate <=> Phenylpyruvate + H2O + CO2 (R01373, EC 4.2.1.51, 4.2.1.91). Catalysed by cyclohexadienyl dehydratase: POR16_18505; chorismate mutase / prephenate dehydratase: pheA.
3. Phenylpyruvate <=> L-Phenylalanine. L-Phenylalanine + 2-Oxoglutarate <=> Phenylpyruvate + L-Glutamate (R00694, EC 2.6.1.57, 2.6.1.9). Catalysed by histidinol-phosphate aminotransferase: POR16_04705; aromatic-amino-acid transaminase: POR16_08970, POR16_24070.

Tyrosine biosynthesis, chorismate => arogenate => tyrosine (module M00040, complete in this genome):
1. Chorismate <=> Prephenate. Reaction R01715 (POR16_23695, pheA), as in step 1 of module M00024.
2. Prephenate <=> L-Arogenate. Oxaloacetate + L-Arogenate <=> L-Aspartate + Prephenate (R01731, EC 2.6.1.57). Catalysed by aromatic-amino-acid transaminase: POR16_08970, POR16_24070.
3. L-Arogenate <=> L-Tyrosine. L-Arogenate + NAD+ <=> L-Tyrosine + CO2 + NADH + H+ (R00732, EC 1.3.1.43). Catalysed by cyclohexadieny/prephenate dehydrogenase / 3-phosphoshikimate 1-carboxyvinyltransferase: POR16_07065.

Cysteine biosynthesis, serine => cysteine (module M00021, complete in this genome):
1. L-Serine <=> O-Acetyl-L-serine. L-Serine + Acetyl-CoA <=> O-Acetyl-L-serine + CoA (R00586, EC 2.3.1.30). Catalysed by serine O-acetyltransferase: POR16_01490, POR16_03410, POR16_15900, cysE (POR16_18065).
2. O-Acetyl-L-serine + Hydrogen sulfide <=> L-Cysteine. O-Acetyl-L-serine + Hydrogen sulfide <=> L-Cysteine + Acetate (R00897, EC 2.5.1.47). Catalysed by cysteine synthase: cysK (POR16_16820).

C5 isoprenoid biosynthesis, non-mevalonate pathway (module M00096, partly present):
1. D-Glyceraldehyde 3-phosphate + Pyruvate <=> 1-Deoxy-D-xylulose 5-phosphate. Pyruvate + D-Glyceraldehyde 3-phosphate <=> 1-Deoxy-D-xylulose 5-phosphate + CO2 (R05636, EC 2.2.1.7). Catalysed by 1-deoxy-D-xylulose-5-phosphate synthase: POR16_21630.
2. 1-Deoxy-D-xylulose 5-phosphate <=> 2-C-Methyl-D-erythritol 4-phosphate. 2-C-Methyl-D-erythritol 4-phosphate + NADP+ <=> 1-Deoxy-D-xylulose 5-phosphate + NADPH + H+ (R05688, EC 1.1.1.267). Catalysed by 1-deoxy-D-xylulose-5-phosphate reductoisomerase: POR16_17485.
3. 2-C-Methyl-D-erythritol 4-phosphate <=> 4-(Cytidine 5'-diphospho)-2-C-methyl-D-erythritol. 2-C-Methyl-D-erythritol 4-phosphate + CTP <=> 4-(Cytidine 5'-diphospho)-2-C-methyl-D-erythritol + Diphosphate (R05633, EC 2.7.7.60). Catalysed by 2-C-methyl-D-erythritol 4-phosphate cytidylyltransferase: ispD (POR16_17405).
4. 4-(Cytidine 5'-diphospho)-2-C-methyl-D-erythritol <=> 2-Phospho-4-(cytidine 5'-diphospho)-2-C-methyl-D-erythritol. 4-(Cytidine 5'-diphospho)-2-C-methyl-D-erythritol + ATP <=> 2-Phospho-4-(cytidine 5'-diphospho)-2-C-methyl-D-erythritol + ADP (R05634, EC 2.7.1.148). Catalysed by 4-diphosphocytidyl-2-C-methyl-D-erythritol kinase: ispE (POR16_19495).
5. 2-Phospho-4-(cytidine 5'-diphospho)-2-C-methyl-D-erythritol <=> 2-C-Methyl-D-erythritol 2,4-cyclodiphosphate. 2-Phospho-4-(cytidine 5'-diphospho)-2-C-methyl-D-erythritol <=> 2-C-Methyl-D-erythritol 2,4-cyclodiphosphate + CMP (R05637, EC 4.6.1.12). Catalysed by 2-C-methyl-D-erythritol 2,4-cyclodiphosphate synthase: ispF (POR16_17385).
6. 2-C-Methyl-D-erythritol 2,4-cyclodiphosphate <=> 1-Hydroxy-2-methyl-2-butenyl 4-diphosphate. 2-C-Methyl-D-erythritol 2,4-cyclodiphosphate + 2 Reduced ferredoxin <=> 1-Hydroxy-2-methyl-2-butenyl 4-diphosphate + H2O + 2 Oxidized ferredoxin (R08689, EC 1.17.7.1). Catalysed by (E)-4-hydroxy-3-methylbut-2-enyl-diphosphate synthase: ispG (POR16_17995). Alternatively: 1-Hydroxy-2-methyl-2-butenyl 4-diphosphate + H2O + Oxidized flavodoxin <=> 2-C-Methyl-D-erythritol 2,4-cyclodiphosphate + Reduced flavodoxin (R10859, EC 1.17.7.3). Catalysed by (E)-4-hydroxy-3-methylbut-2-enyl-diphosphate synthase: ispG.
7. 1-Hydroxy-2-methyl-2-butenyl 4-diphosphate <=> Isopentenyl diphosphate. 1-Hydroxy-2-methyl-2-butenyl 4-diphosphate + 2 Reduced ferredoxin + 2 H+ <=> Isopentenyl diphosphate + 2 Oxidized ferredoxin + H2O (R05884, EC 1.17.7.4). Catalysed by 4-hydroxy-3-methylbut-2-en-1-yl diphosphate reductase: ispH (POR16_21080).
8. Isopentenyl diphosphate <=> Dimethylallyl diphosphate. Reaction R01123. No gene is listed for this step.

Lysine biosynthesis, DAP aminotransferase pathway, aspartate => lysine (module M00527, partly present):
1. L-Aspartate <=> 4-Phospho-L-aspartate. Reaction R00480 (POR16_07480), as in step 1 of module M00018.
2. 4-Phospho-L-aspartate <=> L-Aspartate 4-semialdehyde. Reaction R02291 (asd), as in step 2 of module M00018.
3. L-Aspartate 4-semialdehyde <=> (2S,4S)-4-Hydroxy-2,3,4,5-tetrahydrodipicolinate. L-Aspartate 4-semialdehyde + Pyruvate <=> (2S,4S)-4-Hydroxy-2,3,4,5-tetrahydrodipicolinate + H2O (R10147, EC 4.3.3.7). Catalysed by 4-hydroxy-tetrahydrodipicolinate synthase: POR16_03730, POR16_16960.
4. (2S,4S)-4-Hydroxy-2,3,4,5-tetrahydrodipicolinate <=> 2,3,4,5-Tetrahydrodipicolinate. 2,3,4,5-Tetrahydrodipicolinate + NAD+ + H2O <=> (2S,4S)-4-Hydroxy-2,3,4,5-tetrahydrodipicolinate + NADH + H+ (R04198, EC 1.17.1.8). Catalysed by 4-hydroxy-tetrahydrodipicolinate reductase: dapB (POR16_04385). Alternatively: 2,3,4,5-Tetrahydrodipicolinate + NADP+ + H2O <=> (2S,4S)-4-Hydroxy-2,3,4,5-tetrahydrodipicolinate + NADPH + H+ (R04199, EC 1.17.1.8). Catalysed by 4-hydroxy-tetrahydrodipicolinate reductase: dapB.
5. 2,3,4,5-Tetrahydrodipicolinate <=> LL-2,6-Diaminoheptanedioate. Reaction R07613. No gene is listed for this step.
6. LL-2,6-Diaminoheptanedioate <=> meso-2,6-Diaminoheptanedioate (R02735, EC 5.1.1.7). Catalysed by diaminopimelate epimerase: dapF (POR16_00395).
7. meso-2,6-Diaminoheptanedioate <=> L-Lysine. meso-2,6-Diaminoheptanedioate <=> L-Lysine + CO2 (R00451, EC 4.1.1.20). Catalysed by diaminopimelate decarboxylase: lysA (POR16_00400), POR16_12175.

Glyoxylate cycle (module M00012, partly present):
1. Acetyl-CoA + Oxaloacetate <=> Citrate. Citrate + CoA <=> Acetyl-CoA + H2O + Oxaloacetate (R00351, EC 2.3.3.1, 2.3.3.5). Catalysed by citrate synthase: gltA (POR16_09140); 2-methylcitrate synthase: prpC (POR16_09550).
2. Citrate <=> cis-Aconitate. Citrate <=> cis-Aconitate + H2O (R01325, EC 4.2.1.3). Catalysed by aconitate hydratase 2 / 2-methylisocitrate dehydratase: acnB (POR16_16095); aconitate hydratase A / 2-methylisocitrate dehydratase: acnA (POR16_08280).
